AGORA2 Helicobacter pylori GAM249T: Nucleotide interconversion
Organism: Helicobacter pylori GAM249T
56 reactions and 27 genes.
Reactions are grouped by the subsystem they have in other AGORA2 strains.

- 2,3-cyclic UMP(1-) + H2O => 3-UMP(2-) + H+ in the cytoplasm. 2,3-Cyclic UMP 3-nucleotidohydrolase (EC 3.1.4.16), encoded by HMPREF1410_RS05505.
- 2,3-Cyclic CMP + H2O => 3-cmp + H+ in the cytoplasm. 2,3-Cyclic CMP 3-nucleotidohydrolase (EC 3.1.4.16), encoded by HMPREF1410_RS05505.
- 2,3-Cyclic AMP + H2O => 3-AMP(2-) + H+ in the cytoplasm. 2,3-Cyclic AMP 3-nucleotidohydrolase (EC 3.1.4.16), encoded by HMPREF1410_RS05505.
- 2,3-Cyclic GMP + H2O => 3-GMP + H+ in the cytoplasm. 2,3-Cyclic GMP 3-nucleotidohydrolase (EC 3.1.4.16), encoded by HMPREF1410_RS05505.
- AMP + ATP <=> 2 ADP in the cytoplasm. Adenylate Kinase (EC 2.7.4.3), encoded by 1159038.3.1244_17.peg.
- AMP + triphosphate(5-) <=> ADP + Diphosphate in the cytoplasm. adenylate kinase (Inorganic triphosphate) (EC 2.7.4.3), encoded by HMPREF1410_RS04610 or WP_001948232.1.
- AMP + GTP <=> ADP + GDP in the cytoplasm. Adentylate Kinase (GTP) (EC 2.7.4.10, 2.7.4.4), encoded by 1159038.3.1244_17.peg.
- H2O + adenosine 3,5-bismonophosphate(4-) => AMP + phosphate in the cytoplasm. 3, 5-Bisphosphate Nucleotidase (EC 3.1.3.7, 3.1.3.97), no gene assigned.
- ATP + dGMP <=> ADP + dGDP in the cytoplasm. Deoxyguanylate Kinase (dGMP:ATP) (EC 2.7.4.12, 2.7.4.13, 2.7.4.8), encoded by WP_001058030.1 or HMPREF1410_RS08900 or HMPREF1410_RS08900 or WP_001058030.1.
- AMP + dGTP <=> ADP + dGDP in the cytoplasm. adenylate kinase (dGTP), encoded by 1159038.3.1244_17.peg.
- ATP + dGDP <=> ADP + dGTP in the cytoplasm. Nucleoside-Diphosphate Kinase (ATP:dGDP) (EC 2.7.4.6), encoded by HMPREF1410_RS10040 or WP_001949056.1.
- Deoxyuridine + phosphate <=> 2-Deoxy-D-ribose 1-phosphate + uracil in the cytoplasm. Deoxyuridine Phosphorylase (EC 2.4.2.1, 2.4.2.2, 2.4.2.3, 2.4.2.4), encoded by HMPREF1410_RS08265 or WP_000187744.1.
- ATP + GDP <=> ADP + GTP in the cytoplasm. Nucleoside-Diphosphate Kinase (ATP:GDP) (EC 2.7.4.6), encoded by HMPREF1410_RS10040 or WP_001949056.1.
- ATP + dIDP <=> ADP + dITP(4-) in the cytoplasm. Nucleoside-Diphosphate Kinase (ATP:DIDP) (EC 2.7.4.6), encoded by WP_001949056.1.
- ATP + UDP <=> ADP + UTP in the cytoplasm. Nucleoside-Diphosphate Kinase (ATP:UDP) (EC 2.7.4.6), encoded by 1159038.3.1039_16.peg.
- ATP + Ammonium + UTP => ADP + CTP + 2 H+ + phosphate in the cytoplasm. CTP Synthase (NH3) (EC 6.3.4.2), encoded by HMPREF1410_RS09010.
- AMP + CTP <=> ADP + CDP in the cytoplasm. adenylate kinase (CTP), encoded by 1159038.3.1244_17.peg.
- ATP + CDP <=> ADP + CTP in the cytoplasm. Nucleoside-Diphosphate Kinase (ATP:CDP) (EC 2.7.4.6), encoded by HMPREF1410_RS10040 or WP_001949056.1.
- CTP + H2O + H+ => Ammonium + UTP in the cytoplasm. dCTP deaminase (EC 3.5.4.13), encoded by HMPREF1410_RS03030 or WP_001948018.1.
- AMP + UTP <=> ADP + UDP in the cytoplasm. Uridine triphosphate:AMP phosphotransferase (EC 2.7.4.10), encoded by 1159038.3.1244_17.peg.
- CDP + Reduced thioredoxin => dCDP + H2O + Oxidized thioredoxin in the cytoplasm. Ribonucleoside-Diphosphate Reductase (CDP) (EC 1.17.4.1), encoded by HMPREF1410_RS02990 or HMPREF1410_RS04280.
- AMP + dCTP <=> ADP + dCDP in the cytoplasm. adenylate kinase (dCTP), encoded by 1159038.3.1244_17.peg.
- ATP + dCDP <=> ADP + dCTP in the cytoplasm. Nucleoside-Diphosphate Kinase (ATP:dCDP) (EC 2.7.4.6), encoded by HMPREF1410_RS10040 or WP_001949056.1.
- dCTP + H2O + H+ => dUTP + Ammonium in the cytoplasm. dCTP deaminase (EC 3.5.4.13), encoded by WP_001948018.1 or HMPREF1410_RS03030.
- AMP + dUTP <=> ADP + dUDP in the cytoplasm. adenylate kinase (dUTP), encoded by 1159038.3.1244_17.peg.
- ATP + dUDP <=> ADP + dUTP in the cytoplasm. Nucleoside-Diphosphate Kinase (ATP:dUDP) (EC 2.7.4.6), encoded by HMPREF1410_RS10040 or WP_001949056.1.
- ATP + dUMP <=> ADP + dUDP in the cytoplasm. ATP:dUMP Phosphotransferase (EC 3.2.1.18), encoded by HMPREF1410_RS08900 or WP_001058030.1 or WP_001948617.1.
- ATP + IDP(3-) <=> ADP + ITP(3-) in the cytoplasm. Nucleoside-Diphosphate Kinase (ATP:IDP) (EC 2.7.4.6), encoded by HMPREF1410_RS10040 or WP_001949056.1.
- ATP + Nucleoside phosphate <=> ADP + Nucleoside diphosphate in the cytoplasm. ATP:nucleoside-phosphate phosphotransferase, encoded by HMPREF1410_RS08900 or WP_001058030.1.
- dAMP(2-) + H2O => 2-deoxyadenosine + phosphate in the cytoplasm. 5-Nucleotidase (dAMP) (EC 3.1.3.5, 3.1.3.89), encoded by WP_001948385.1.
- AMP + H2O => Adenosine + phosphate in the cytoplasm. 5-Nucleotidase (AMP) (EC 3.1.3.5), encoded by WP_001948385.1.
- Adenosine + ATP => ADP + AMP + H+ in the cytoplasm. Adenosine Kinase (EC 2.7.1.20, 2.7.1.74), encoded by WP_001948652.1 or HMPREF1410_RS07175.
- Adenosine + phosphate <=> Adenine + alpha-D-Ribose 1-phosphate in the cytoplasm. Purine-Nucleoside Phosphorylase (Adenosine) (EC 2.4.2.1), encoded by HMPREF1410_RS08265 or WP_000187744.1.
- phosphate + xanthosine <=> alpha-D-Ribose 1-phosphate + Xanthine in the cytoplasm. Purine-Nucleoside Phosphorylase (Xanthosine) (EC 2.4.2.-, 2.4.2.1), encoded by HMPREF1410_RS08265 or WP_000187744.1.
- dGMP + H2O => Deoxyguanosine + phosphate in the cytoplasm. 5-Nucleotidase (dGMP) (EC 3.1.3.5, 3.1.3.89), encoded by WP_001948385.1.
- H2O + Guanosine 3,5-bis(diphosphate) => GDP + Diphosphate in the cytoplasm. guanosine-3,5-bis(diphosphate) 3-diphosphatase (EC 3.1.7.2), encoded by HMPREF1410_RS05370.
- ADP + Reduced thioredoxin => dADP + H2O + Oxidized thioredoxin in the cytoplasm. Ribonucleoside-Diphosphate Reductase (ADP) (EC 1.17.4.1), encoded by HMPREF1410_RS02990 or HMPREF1410_RS04280.
- AMP + dATP <=> ADP + dADP in the cytoplasm. adenylate kinase (dATP), encoded by 1159038.3.1244_17.peg.
- dATP + GMP <=> dADP + GDP in the cytoplasm. guanylate kinase (GMPdATP) (EC 2.7.4.8), encoded by HMPREF1410_RS08900 or WP_001058030.1.
- ATP + dADP <=> ADP + dATP in the cytoplasm. Nucleoside-Diphosphate Kinase (ATP:dADP) (EC 2.7.4.6), encoded by HMPREF1410_RS10040 or WP_001949056.1.
- ATP + dAMP(2-) <=> ADP + dADP in the cytoplasm. ATP:AMP Phosphotransferase Ec:2.7.4.11, encoded by WP_001948232.1 or HMPREF1410_RS04610.
- GDP + Reduced thioredoxin => dGDP + H2O + Oxidized thioredoxin in the cytoplasm. Ribonucleoside-Diphosphate Reductase (GDP) (EC 1.17.4.1), encoded by HMPREF1410_RS02990 or HMPREF1410_RS04280.
- Reduced thioredoxin + UDP => dUDP + H2O + Oxidized thioredoxin in the cytoplasm. Ribonucleoside-Diphosphate Reductase (UDP) (EC 1.17.4.1), encoded by HMPREF1410_RS02990 or HMPREF1410_RS04280.
- ATP + H+ + sulfate => 5-adenylyl sulfate(2-) + Diphosphate in the cytoplasm. Sulfate Adenylyltransferase (EC 2.7.7.4), encoded by 1159038.3.622_11.peg.
- dUMP + 5,10-Methylenetetrahydrofolate => 7,8-Dihydrofolate + dTMP in the cytoplasm. Thymidylate Synthase (EC 2.1.1.45), no gene assigned.
- ATP + dTMP => ADP + dTDP in the cytoplasm. DTMP Kinase (EC 2.7.4.12, 2.7.4.13, 2.7.4.9), encoded by HMPREF1410_RS06920 or WP_001948617.1.
- AMP + dTTP <=> ADP + dTDP in the cytoplasm. adenylate kinase (dTTP), encoded by 1159038.3.1244_17.peg.
- ATP + dTDP <=> ADP + dTTP in the cytoplasm. Nucleoside-Diphosphate Kinase (ATP:dTDP) (EC 2.7.4.6), encoded by HMPREF1410_RS10040 or WP_001949056.1.
- ATP + UMP <=> ADP + UDP in the cytoplasm. UMP Kinase (EC 2.7.4.14, 2.7.4.22, 2.7.4.4), encoded by HMPREF1410_RS04610 or WP_001948232.1 or WP_001058030.1 or HMPREF1410_RS08900.
- L-aspartate + GTP + IMP => N6-(1,2-Dicarboxyethyl)-AMP + GDP + 2 H+ + phosphate in the cytoplasm. Adenylosuccinate Synthase (EC 6.3.4.4), encoded by 1159038.3.741.peg.
- ATP + GMP <=> ADP + GDP in the cytoplasm. Guanylate Kinase (GMP:ATP) (EC 2.7.4.8), encoded by WP_001058030.1 or HMPREF1410_RS08900 or WP_001058030.1 or HMPREF1410_RS08900.
- GMP + 2 H+ + NADPH => IMP + NADP+ + Ammonium in the cytoplasm. GMP Reductase (EC 1.7.1.7), encoded by 1159038.3.650.peg.
- H2O + IMP + NAD+ => H+ + NADH + Xanthosine 5-phosphate in the cytoplasm. IMP Dehydrogenase (EC 1.1.1.205), encoded by 1159038.3.222_19.peg.
- ATP + L-glutamine + H2O + Xanthosine 5-phosphate => AMP + L-glutamate + GMP + 2 H+ + Diphosphate in the cytoplasm. GMP Synthase (EC 6.3.5.2), encoded by 1159038.3.604_17.peg.
- GMP + H2O => Guanosine + phosphate in the cytoplasm. 5-Nucleotidase (GMP) (EC 3.1.3.5), encoded by WP_001948385.1.
- H2O + Xanthosine 5-phosphate => phosphate + xanthosine in the cytoplasm. 5-Nucleotidase (XMP) (EC 3.1.3.5), encoded by WP_001948385.1.

Genes: HMPREF1410_RS05505, 1159038.3.1244_17.peg, HMPREF1410_RS04610, WP_001948232.1, WP_001948652.1, HMPREF1410_RS07175, 1159038.3.741.peg, HMPREF1410_RS09010, WP_001948018.1, HMPREF1410_RS03030, WP_001058030.1, HMPREF1410_RS08900, HMPREF1410_RS06920, WP_001948617.1, HMPREF1410_RS08265, WP_000187744.1, 1159038.3.650.peg, 1159038.3.604_17.peg, 1159038.3.222_19.peg, HMPREF1410_RS10040, WP_001949056.1, 1159038.3.1039_16.peg, WP_001948385.1, HMPREF1410_RS05370, HMPREF1410_RS02990, HMPREF1410_RS04280, 1159038.3.622_11.peg